AGORA2 Faecalibacterium prausnitzii SL3 3: Butanoate metabolism
Organism: Faecalibacterium prausnitzii SL3 3
6 reactions and 3 genes.

1. acyl-CoA dehydrogenase (butanoyl-CoA) (ACOAD1i)
   crotonoyl-CoA(4-) + H+ + NADH → Butanoyl-CoA + NAD+  (cytosol)
   Genes: g.2830.peg.200 or g.2830.peg.2536

2. Butyryl-CoA:acetate CoA-transferase (BTCOAACCOAT), EC 2.8.3.8
   Acetate + Butanoyl-CoA → Acetyl-CoA + Butyrate  (cytosol)

3. Conversion of crotonoyl-CoA to butyryl-CoA by Bcd-Etf complex (BTCOADH)
   crotonoyl-CoA(4-) + Oxidized ferredoxin + 2 H+ + 2 NADH ⇌ Butanoyl-CoA + Reduced ferredoxin + 2 NAD+  (cytosol)

4. Ferredoxin:NAD oxidoreductase, generating a proton motive force (FDNADOX_H), EC 1.18.1.3
   Reduced ferredoxin [cytosol] + NAD+ [cytosol] ⇌ Oxidized ferredoxin [cytosol] + H+ [extracellular space] + NADH [cytosol]

5. acetoacetyl-CoA reductase reversible (PHPB2i)
   Acetoacetyl-CoA + H+ + NADPH → (S)-3-hydroxybutanoyl-CoA(4-) + NADP+  (cytosol)
   Genes: g.2830.peg.2333 or g.2830.peg.2333

6. (S)-3-Hydroxybutanoyl-coa[c] 3-epimerase (3HBCOAE), EC 5.1.2.3
   (S)-3-hydroxybutanoyl-CoA(4-) ⇌ (R)-3-hydroxybutanoyl-CoA(4-)  (cytosol)